Benzoate degradation in Enterococcus faecalis T8
Subsystem of AGORA2 Enterococcus faecalis T8, a genome-scale metabolic model of Enterococcus faecalis T8, version 2.01. It holds 3 reactions and 2 genes.

1. 4-oxalocrotonate tautomerase (2HMCOXT), EC 5.3.2.6
   2-Hydroxymuconate <-> 4-Oxalocrotonate  (cytosol)
   Genes: EFYG_RS13705

2. 4-Oxalocrotonate decarboxylase (OXALCDCL)
   H2O + H+ + 4-Oxalocrotonate <-> 4-Hydroxy-2-oxopentanoate + CO2  (cytosol)
   Genes: WP_002355939.1

3. 4-hydroxy-3-polyprenylbenzoate carboxy-lyase (HPPBZCL)
   2-Polyprenylphenol + CO2 <-> 4-Hydroxy-3-polyprenylbenzoate + H+  (cytosol)
   Genes: WP_002355939.1

Genes: EFYG_RS13705, WP_002355939.1